Path2Models BMID000000141767: Valine, leucine and isoleucine degradation
Organism: Thermosipho melanesiensis (strain BI429 / DSM 12029)
15 reactions and 21 genes.
The model assigns no subsystems; reactions are grouped by the KEGG pathway of their KEGG reaction, so a group may be only a fragment of its pathway. Arrows are two-way because the pipeline did not curate directions.

1. Acetyl-CoA:acetyl-CoA C-acetyltransferase (MNXR341_i), EC 2.3.1.16, 2.3.1.9
   CoA + acetoacetyl-CoA(4-) ⇌ 2 acetyl-CoA(4-)  (intracellular)
   Genes: Tmel_1134

2. (R)-Methylmalonyl-CoA CoA-carbonylmutase (MNXR3604_i), EC 5.4.99.2
   succinyl-CoA(5-) ⇌ (R)-methylmalonyl-CoA(5-)  (intracellular)
   Genes: Tmel_0582 or Tmel_1860

3. 2-methylpropanoyl-CoA:(acceptor) 2,3-oxidoreductase (MNXR59384_i), EC 1.3.8.1, 1.3.8.7, 1.3.99.-, 1.3.99.12
   AH2 + methacrylyl-CoA ⇌ isobutyryl-CoA + an oxidized electron acceptor  (intracellular)
   Genes: Tmel_0656

4. (S)-2-methylbutanoyl-CoA:acceptor 2,3-oxidoreductase (MNXR57763_i), EC 1.3.8.1, 1.3.8.7, 1.3.99.12, 1.3.99.2, 1.3.99.3
   AH2 + 2-methylbut-2-enoyl-CoA ⇌ 2-methylbutanoyl-CoA + an oxidized electron acceptor  (intracellular)
   Genes: Tmel_0656

5. (S)-2-methylbutanoyl-CoA:enzyme N6-(dihydrolipoyl)lysine S-(2-methylbutanoyl)transferase (MNXR59455_i), EC 2.3.1.168
   dihydrolipoylprotein + 2-methylbutanoyl-CoA ⇌ CoA + [Dihydrolipoyllysine-residue (2-methylpropanoyl)transferase] S-(2-methylbutanoyl)dihydrolipoyllysine  (intracellular)
   Genes: Tmel_0825

6. R07604 (MNXR60448_i), EC 1.2.4.4
   H(+) + [Dihydrolipoyllysine-residue (2-methylpropanoyl)transferase] S-(2-methylbutanoyl)dihydrolipoyllysine + Thiamine diphosphate ⇌ 2-Methyl-1-hydroxybutyl-TPP + Enzyme N6-(lipoyl)lysine  (intracellular)
   Genes: Tmel_0825

7. R07603 (MNXR60447_i), EC 1.2.4.4
   2 H(+) + (S)-3-methyl-2-oxovalerate + Thiamine diphosphate ⇌ CO(2) + 2-Methyl-1-hydroxybutyl-TPP  (intracellular)
   Genes: Tmel_0825

8. 3-methyl-2-oxobutanoate:ferredoxin oxidoreductase (decarboxylating;CoA-2-methylpropanoylating) (MNXR57134_i), EC 1.2.7.7
   H(+) + CO(2) + reduced ferredoxin + isobutyryl-CoA ⇌ CoA + oxidized ferredoxin + 3-methyl-2-oxobutanoate  (intracellular)
   Genes: MetaCyc_GHM1_357_MONOMER or MetaCyc_GHM1_1830_MONOMER or MetaCyc_GHM1_109_MONOMER

9. L-Valine:2-oxoglutarate aminotransferase (MNXR32586_i), EC 2.6.1.42, 2.6.1.6
   3-methyl-2-oxobutanoate + L-glutamate ⇌ L-valine zwitterion + 2-oxoglutarate  (intracellular)
   Genes: Tmel_0673

10. L-Isoleucine:2-oxoglutarate aminotransferase (MNXR31743_i), EC 2.6.1.42, 2.6.1.67
   2-oxoglutarate + L-isoleucine zwitterion ⇌ (S)-3-methyl-2-oxovalerate + L-glutamate  (intracellular)
   Genes: Tmel_0673

11. L-Isoleucine:oxygen oxidoreductase (deaminating) (MNXR5949_i), EC 1.4.3.2
   H2O + L-isoleucine zwitterion + dioxygen ⇌ NH4(+) + hydrogen peroxide + (S)-3-methyl-2-oxovalerate  (intracellular)
   Genes: Tmel_0673

12. L-leucine:NAD+ oxidoreductase (deaminating) (MNXR5732_i), EC 1.4.1.9
   H(+) + NADH(2-) + NH4(+) + 4-methyl-2-oxopentanoate ⇌ L-leucine zwitterion + H2O + NAD(+)  (intracellular)
   Genes: Tmel_0673

13. L-Leucine:2-oxoglutarate aminotransferase (MNXR31792_i), EC 2.6.1.42, 2.6.1.6, 2.6.1.67
   4-methyl-2-oxopentanoate + L-glutamate ⇌ L-leucine zwitterion + 2-oxoglutarate  (intracellular)
   Genes: Tmel_0673

14. enzyme N6-(dihydrolipoyl)lysine:NAD+ oxidoreductase (MNXR60456_i), EC 1.8.1.4
   H(+) + NADH(2-) + Enzyme N6-(lipoyl)lysine ⇌ dihydrolipoylprotein + NAD(+)  (intracellular)
   Genes: Tmel_0825 or Tmel_0102 or Tmel_0103 or Tmel_0104 or Tmel_0105 or Tmel_1767 or Tmel_1768 or Tmel_1896 or Tmel_1897 or Tmel_0340 or Tmel_0341 or Tmel_0342 or Tmel_0343

15. L-Valine:NAD+ oxidoreductase(deaminating) (MNXR14818_i), EC 1.4.1.23, 1.4.1.9
   H(+) + NADH(2-) + NH4(+) + 3-methyl-2-oxobutanoate ⇌ L-valine zwitterion + H2O + NAD(+)  (intracellular)
   Genes: Tmel_0673

Genes: Tmel_0825, Tmel_0102, Tmel_0103, Tmel_0104, Tmel_0105, Tmel_1767, Tmel_1768, Tmel_1896, Tmel_1897, Tmel_0340, Tmel_0341, Tmel_0342, Tmel_0343, Tmel_1134, Tmel_0673, Tmel_0582, Tmel_1860, Tmel_0656, MetaCyc_GHM1_357_MONOMER, MetaCyc_GHM1_1830_MONOMER, MetaCyc_GHM1_109_MONOMER